One subsystem of Model Exported from COBRA Toolbox (emilpaulitz/PCM), a genome-scale metabolic model of an organism or community that the file does not name: 4 reactions and 2 genes.

- alpha-Ketoglutarate, 2-Oxoglutarate + Aspartate → Glutamate + Oxaloacetate in the chloroplast. L-Aspartate:2-oxoglutarate aminotransferase (EC 2.6.1.1), encoded by ATTsu_0_2G22060.
- Glutamate + Oxaloacetate → alpha-Ketoglutarate, 2-Oxoglutarate + Aspartate in the chloroplast. L-Aspartate:2-oxoglutarate aminotransferase (reversible) (EC 2.6.1.1), encoded by ATTsu_0_2G22060.
- alpha-Ketoglutarate, 2-Oxoglutarate + Aspartate → Glutamate + Oxaloacetate in the chloroplast. L-Aspartate:2-oxoglutarate aminotransferase (EC 2.6.1.1), encoded by ATTsu_0_4G39200.
- Glutamate + Oxaloacetate → alpha-Ketoglutarate, 2-Oxoglutarate + Aspartate in the chloroplast. L-Aspartate:2-oxoglutarate aminotransferase (reversible) (EC 2.6.1.1), encoded by ATTsu_0_4G39200.

Subsystem: MetaCyc:L-aspartate degradation I